One subsystem of AGORA2 Acinetobacter baumannii AB 2008 15 71, a genome-scale metabolic model of Acinetobacter baumannii AB 2008 15 71, version 2.01: 4 reactions and 2 genes.

- 4-Hydroxymethylsalicylate + 2 proton + Nicotinamide adenine dinucleotide - reduced + O2 => 4-Hydroxymethylcatechol + Carbon dioxide + Water + Nicotinamide adenine dinucleotide in the cytosol. salicylate,NADH:oxygen oxidoreductase (EC 1.14.13.1), encoded by Acinetobacter_baumannii_AB_2008_15_71__.RAST.CDS.3286.
- 2 proton + m-Cresotic acid + Nicotinamide adenine dinucleotide - reduced + O2 => 4-Methylcatechol + Carbon dioxide + Water + Nicotinamide adenine dinucleotide in the cytosol. salicylate,NADH:oxygen oxidoreductase (EC 1.14.13.1), encoded by Acinetobacter_baumannii_AB_2008_15_71__.RAST.CDS.3286.
- Naphthyl-2-methyl-succinic acid + Succinyl-CoA <=> Naphthyl-2-methyl-succinyl-CoA + Succinate in the cytosol. Acetyl-CoA:acetoacetyl-CoA transferase, alpha subunit (EC 2.8.3.8) (EC 2.8.3.-), encoded by Acinetobacter_baumannii_AB_2008_15_71__.RAST.CDS.3560 and unknown gene.
- 3-Methylsalicylate + 2 proton + Nicotinamide adenine dinucleotide - reduced + O2 => 3-Methylcatechol + Carbon dioxide + Water + Nicotinamide adenine dinucleotide in the cytosol. salicylate,NADH:oxygen oxidoreductase (EC 1.14.13.1), encoded by Acinetobacter_baumannii_AB_2008_15_71__.RAST.CDS.3286.

Genes: Acinetobacter_baumannii_AB_2008_15_71__.RAST.CDS.3286, Acinetobacter_baumannii_AB_2008_15_71__.RAST.CDS.3560

Subsystem: Naphthalene degradation